One subsystem of EMBL GEMs Streptomyces rubidus CGMCC 4 2026, a genome-scale metabolic model of Streptomyces rubidus CGMCC 4 2026: 3 reactions and 3 genes.
The model file names no subsystems; reactions are grouped by the subsystem or pathway that their identifiers have in BiGG, VMH, KEGG or MetaCyc, so a group may be only a fragment of its pathway.

1. Glyoxalate carboligase, EC 4.1.1.47
   2 Glyoxylate + H+ → 2-Hydroxy-3-oxopropanoate + CO2  (cytosol)
   Genes: WP_069462486.1

2. Glycerate kinase, EC 2.7.1.31
   ATP + (R)-Glycerate → 3-Phospho-D-glycerate + ADP + H+  (cytosol)
   Genes: WP_079138779.1

3. Glycolate dehydrogenase (NAD), EC 1.1.1.79
   Glyoxylate + H+ + NADH → Glycolate + NAD+  (cytosol)
   Genes: WP_069464011.1

Genes: WP_069462486.1, WP_079138779.1, WP_069464011.1

Subsystem: Glyoxylate Metabolism